Path2Models BMID000000140649: Peptidoglycan biosynthesis
Organism: Desulfohalobium retbaense (strain DSM 5692)
14 reactions and 20 genes.
The model assigns no subsystems; reactions are grouped by the KEGG pathway of their KEGG reaction, so a group may be only a fragment of its pathway. Arrows are two-way because the pipeline did not curate directions.

1. UDP-N-acetylmuramoyl-L-alanyl-D-glutamyl-meso-2,6-diaminoheptanedioate:D-alanyl-D-alanine ligase(ADP-forming) (MNXR5251_i), EC 6.3.2.10, 6.3.2.15
   H(+) + UDP-N-acetylmuramoyl-L-alanyl-D-glutamyl-6-carboxy-L-lysyl-D-alanyl-D-alanine + ADP + phosphate <=> UDP-N-acetylmuramoyl-L-alanyl-D-gamma-glutamyl-meso-2,6-diaminoheptanedioate(4-) + ATP + D-alanyl-D-alanine  (intracellular)
   Genes: Dret_0742 or MetaCyc_GHRJ_753_MONOMER
   KEGG R04617

2. D-alanine:D-alanine ligase (ADP-forming) (MNXR614_i), EC 6.3.2.4
   H(+) + D-alanyl-D-alanine + ADP + phosphate <=> 2 D-alanine zwitterion + ATP  (intracellular)
   Genes: Dret_1074 or MetaCyc_GHRJ_1096_MONOMER
   KEGG R01150

3. UDP-N-acetylmuramoyl-L-alanyl-D-glutamyl-L-lysine:alanyl-D-alanine ligase (ADP-forming) (MNXR56012_i), EC 6.3.2.10
   H(+) + ADP + UDP-N-acetyl-alpha-D-muramoyl-L-alanyl-gamma-D-glutamyl-L-lysyl-D-alanyl-D-alanine + phosphate <=> ATP + D-alanyl-D-alanine + UDP-N-acetylmuramoyl-L-alanyl-D-gamma-glutamyl-L-lysine(3-)  (intracellular)
   Genes: Dret_0742
   KEGG R04573

4. UDP-N-acetylmuramoyl-L-alanyl-D-glutamate:(L)-meso-2,6-diaminoheptanedioate gamma-ligase (ADP-forming) (MNXR5186_i), EC 6.3.2.13
   H(+) + UDP-N-acetylmuramoyl-L-alanyl-D-gamma-glutamyl-meso-2,6-diaminoheptanedioate(4-) + ADP + phosphate <=> ATP + meso-2,6-diaminopimelic acid dizwitterion + UDP-N-acetylmuramoyl-L-alanyl-D-glutamate(4-)  (intracellular)
   Genes: Dret_0741 or MetaCyc_GHRJ_752_MONOMER
   KEGG R02788

5. UDP-N-acetylmuramoyl-L-alanine:D-glutamate ligase(ADP-forming) (MNXR5205_i), EC 6.3.2.9
   H(+) + ADP + phosphate + UDP-N-acetylmuramoyl-L-alanyl-D-glutamate(4-) <=> UDP-N-acetylmuramoyl-L-alaninate(3-) + ATP + D-glutamate  (intracellular)
   Genes: Dret_0744 or MetaCyc_GHRJ_755_MONOMER
   KEGG R02783

6. UDP-N-acetylmuramate:L-alanine ligase (ADP-forming) (MNXR55986_i), EC 6.3.2.8
   H(+) + UDP-N-acetylmuramoyl-L-alaninate(3-) + ADP + phosphate <=> ATP + L-alanine zwitterion + UDP-N-acetyl-alpha-D-muramate  (intracellular)
   Genes: Dret_0747 or MetaCyc_GHRJ_758_MONOMER
   KEGG R03193

7. UDP-N-acetylmuramate:NADP+ oxidoreductase (MNXR56251_i), EC 1.1.1.158
   H(+) + NADH(2-) + UDP-N-acetyl-3-O-(1-carboxylatovinyl)-alpha-D-glucosamine <=> UDP-N-acetyl-alpha-D-muramate + NAD(+)  (intracellular)
   Genes: Dret_0748
   KEGG R03191

8. UDP-N-acetylmuramate:NADP+ oxidoreductase (MNXR55988_i), EC 1.1.1.158
   H(+) + UDP-N-acetyl-3-O-(1-carboxylatovinyl)-alpha-D-glucosamine + NADPH <=> NADP(+) + UDP-N-acetyl-alpha-D-muramate  (intracellular)
   Genes: Dret_0748 or MetaCyc_GHRJ_759_MONOMER
   KEGG R03192

9. undecaprenyl-diphosphate phosphohydrolase (MNXR56541_i), EC 3.6.1.27
   H2O + Undecaprenyl diphosphate <=> H(+) + ditrans,octacis-undecaprenyl phosphate + phosphate  (intracellular)
   Genes: Dret_1291 or MetaCyc_GHRJ_1317_MONOMER
   KEGG R05627

10. UDPMurAc(oyl-L-Ala-D-gamma-Glu-L-Lys-D-Ala-D-Ala):undecaprenyl-phosphate phospho-N-acetylmuramoyl-pentapeptide-transferase (MNXR59903_i), EC 2.7.8.13
   undecaprenyldiphosphonato-N-acetylmuramoyl-L-alanyl-D-gamma-glutamyl-L-lysyl-D-alanyl-D-alanine + UMP(2-) <=> UDP-N-acetyl-alpha-D-muramoyl-L-alanyl-gamma-D-glutamyl-L-lysyl-D-alanyl-D-alanine + ditrans,octacis-undecaprenyl phosphate  (intracellular)
   Genes: Dret_0743
   KEGG R05629

11. UDP-N-acetylmuramoyl-L-alanyl-gamma-D-glutamyl-meso-2,6-diaminopimeloyl-D-alanyl-D-alanine:undecaprenyl-phosphate phospho-N-acetylmuramoyl-pentapeptide-transferase (MNXR36199_i), EC 2.7.8.13
   UDP-N-acetylmuramoyl-L-alanyl-D-glutamyl-6-carboxy-L-lysyl-D-alanyl-D-alanine + ditrans,octacis-undecaprenyl phosphate <=> N-acetylmuramoyl-L-alanyl-D-glutamyl-meso-2,6-diaminopimelyl-D-alanyl-D-alanine-diphosphoundecaprenol + UMP(2-)  (intracellular)
   Genes: Dret_0743 or MetaCyc_GHRJ_754_MONOMER
   KEGG R05630

12. UDP-N-acetyl-D-glucosamine:undecaprenyl-diphospho-N-acetylmuramoyl-L-alanyl-gamma-D-glutamyl-meso-2,6-diaminopimeloyl-D-alanyl-D-alanine 4-beta-N-acetylglucosaminlytransferase (MNXR55985_i), EC 2.4.1.227
   H(+) + N-acetylmuramoyl-L-alanyl-D-glutamyl-meso-2,6-diaminopimelyl-D-alanyl-D-alanine-diphosphoundecaprenyl-N-acetylglucosamine + UDP <=> N-acetylmuramoyl-L-alanyl-D-glutamyl-meso-2,6-diaminopimelyl-D-alanyl-D-alanine-diphosphoundecaprenol + UDP-N-acetyl-alpha-D-glucosamine(2-)  (intracellular)
   Genes: Dret_0746 or MetaCyc_GHRJ_757_MONOMER
   KEGG R05032, R06174

13. Phosphoenolpyruvate:UDP-N-acetyl-D-glucosamine 1-carboxyvinyl-transferase (MNXR55980_i), EC 2.5.1.7
   UDP-N-acetyl-alpha-D-glucosamine(2-) + phosphoenolpyruvate <=> UDP-N-acetyl-3-O-(1-carboxylatovinyl)-alpha-D-glucosamine + phosphate  (intracellular)
   Genes: Dret_0763 or MetaCyc_GHRJ_776_MONOMER
   KEGG R00660

14. UDP-N-acetyl-D-glucosamine:N-acetyl-alpha-D-muramyl(oyl-L-Ala-gamma-D-Glu-L-Lys-D-Ala-D-Ala)-diphosphoundecaprenol 4-beta-N-acetylglucosaminlytransferase (MNXR55984_i), EC 2.4.1.227
   H(+) + undecaprenyldiphosphonato-N-acetyl-(N-acetylglucosaminyl)muramoyl-L-alanyl-gamma-D-glutamyl-L-lysyl-D-alanyl-D-alanine + UDP <=> undecaprenyldiphosphonato-N-acetylmuramoyl-L-alanyl-D-gamma-glutamyl-L-lysyl-D-alanyl-D-alanine + UDP-N-acetyl-alpha-D-glucosamine(2-)  (intracellular)
   Genes: Dret_0746 or MetaCyc_GHRJ_757_MONOMER
   KEGG R05662, R06173